ROS detoxification in Haemophilus haemolyticus M21127
Subsystem of AGORA2 Haemophilus haemolyticus M21127, a genome-scale metabolic model of Haemophilus haemolyticus M21127, version 2.01. It holds 3 reactions and 6 genes.
Reactions are grouped by the subsystem they have in other AGORA2 strains.

- 2 proton + 2 superoxide => Hydrogen peroxide + O2 in the cytoplasm. Superoxide Dismutase (EC 1.15.1.1), encoded by GGA_RS05120 or GGA_RS01175.
- Hydrogen peroxide + Reduced thioredoxin => 2 Water + Oxidized thioredoxin in the cytoplasm. hydrogen peroxide reductase (thioredoxin) (EC 1.11.1.7), encoded by DQN30_RS08195 or GGA_RS05830.
- 2 Hydrogen peroxide => 2 Water + O2 in the cytoplasm. Hydrogen-Peroxide:Hydrogen-Peroxide Oxidoreductase Ec:1.11.1.6, encoded by GGA_RS03150 or WP_005635074.1 or WP_005635074.1 or GGA_RS03150.

Genes: GGA_RS05120, GGA_RS01175, DQN30_RS08195, GGA_RS05830, GGA_RS03150, WP_005635074.1